A KEGG organism pathway
Organism: Buchnera aphidicola TLW03 (Acyrthosiphon pisum) (Prokaryotes > Bacteria > Enterobacteria > Buchnera)
Projected from a reference pathway through KEGG orthologs, so not all of it need apply to this organism.

Reaction sequence 1 (genes listed for only part of it)
(1) Malonyl-[acyl-carrier protein] => Malonyl-[acp] methyl ester. Reaction R09543. No gene is listed for this step.
(2) Malonyl-[acp] methyl ester => 3-Ketoglutaryl-[acp] methyl ester. Malonyl-[acp] methyl ester + Malonyl-[acyl-carrier protein] <=> 3-Ketoglutaryl-[acp] methyl ester + CO2 + Acyl-carrier protein (R10115, EC 2.3.1.41). Catalysed by 3-oxoacyl-[acyl-carrier-protein] synthase I: CWQ_00465.
(3) 3-Ketoglutaryl-[acp] methyl ester => 3-Hydroxyglutaryl-[acp] methyl ester. 3-Ketoglutaryl-[acp] methyl ester + NADPH + H+ <=> 3-Hydroxyglutaryl-[acp] methyl ester + NADP+ (R10116, EC 1.1.1.100). Catalysed by 3-oxoacyl-[acyl-carrier protein] reductase: CWQ_01880.
(4) 3-Hydroxyglutaryl-[acp] methyl ester => Enoylglutaryl-[acp] methyl ester. 3-Hydroxyglutaryl-[acp] methyl ester <=> Enoylglutaryl-[acp] methyl ester + H2O (R10117, EC 4.2.1.59). Catalysed by 3-hydroxyacyl-[acyl-carrier-protein] dehydratase: fabZ (CWQ_01285).
(5) Enoylglutaryl-[acp] methyl ester => Glutaryl-[acp] methyl ester. Enoylglutaryl-[acp] methyl ester + NADPH + H+ <=> Glutaryl-[acp] methyl ester + NADP+ (R10118, EC 1.3.1.10). Catalysed by enoyl-[acyl-carrier protein] reductase I: CWQ_01410.
(6) Glutaryl-[acp] methyl ester => 3-Ketopimeloyl-[acp] methyl ester. Glutaryl-[acp] methyl ester + Malonyl-[acyl-carrier protein] <=> 3-Ketopimeloyl-[acp] methyl ester + CO2 + Acyl-carrier protein (R10119, EC 2.3.1.41). Catalysed by 3-oxoacyl-[acyl-carrier-protein] synthase I: CWQ_00465.
(7) 3-Ketopimeloyl-[acp] methyl ester => 3-Hydroxypimeloyl-[acp] methyl ester. 3-Ketopimeloyl-[acp] methyl ester + NADPH + H+ <=> 3-Hydroxypimeloyl-[acp] methyl ester + NADP+ (R10120, EC 1.1.1.100). Catalysed by 3-oxoacyl-[acyl-carrier protein] reductase: CWQ_01880.
(8) 3-Hydroxypimeloyl-[acp] methyl ester => Enoylpimeloyl-[acp] methyl ester. 3-Hydroxypimeloyl-[acp] methyl ester <=> Enoylpimeloyl-[acp] methyl ester + H2O (R10121, EC 4.2.1.59). Catalysed by 3-hydroxyacyl-[acyl-carrier-protein] dehydratase: fabZ.
(9) Enoylpimeloyl-[acp] methyl ester => Pimeloyl-[acyl-carrier protein] methyl ester. Enoylpimeloyl-[acp] methyl ester + NADPH + H+ <=> Pimeloyl-[acyl-carrier protein] methyl ester + NADP+ (R10122, EC 1.3.1.10). Catalysed by enoyl-[acyl-carrier protein] reductase I: CWQ_01410.
(10) Pimeloyl-[acyl-carrier protein] methyl ester => Pimeloyl-[acyl-carrier protein]. Reaction R09725. No gene is listed for this step.

Reaction sequence 2 (genes listed for only part of it)
(1) Pimeloyl-[acyl-carrier protein] => 8-Amino-7-oxononanoate. Reaction R10124. No gene is listed for this step.
(2) New starting compound: Pimeloyl-CoA => 8-Amino-7-oxononanoate. Reaction R03210. No gene is listed for this step.
(3) 8-Amino-7-oxononanoate => 7,8-Diaminononanoate. S-Adenosyl-L-methionine + 8-Amino-7-oxononanoate <=> S-Adenosyl-4-methylthio-2-oxobutanoate + 7,8-Diaminononanoate (R03231, EC 2.6.1.62). Catalysed by adenosylmethionine---8-amino-7-oxononanoate aminotransferase: CWQ_01555.
(4) 7,8-Diaminononanoate => Dethiobiotin. ATP + 7,8-Diaminononanoate + CO2 <=> ADP + Orthophosphate + Dethiobiotin (R03182, EC 6.3.3.3). Catalysed by dethiobiotin synthetase: CWQ_01545.
(5) Dethiobiotin => Biotin. Dethiobiotin + Sulfur donor + 2 S-Adenosyl-L-methionine + 2 e- + 2 H+ <=> Biotin + 2 L-Methionine + 2 5'-Deoxyadenosine (R01078, EC 2.8.1.6). Catalysed by biotin synthase: CWQ_01550.

Further reactions
- 8-Amino-7-(carboxyamino)nonanoate => Dethiobiotin. 8-Amino-7-(carboxyamino)nonanoate + ATP <=> Dethiobiotin + ADP + Orthophosphate (R12934, EC 6.3.3.3). Catalysed by dethiobiotin synthetase: CWQ_01545.

The pathway described above: Biotin metabolism - Buchnera aphidicola TLW03 (Acyrthosiphon pisum)
KEGG pathway bup00780
Class: Metabolism > Metabolism of cofactors and vitamins

Biotin (vitamin H or vitamin B7) is the essential cofactor of biotin-dependent carboxylases, such as pyruvate carboxylase and acetyl-CoA carboxylase. Mammals cannot synthesize biotin, while in bacteria, fungi, and plants it is synthesized from pimelate thioester through different pathways. In E. coli and many organisms, pimelate thioester is derived from malonyl-ACP. The pathway starts with the methylation to malonyl-ACP methyl ester, followed by the fatty acid chain elongation cycle to form pimeloyl-ACP methyl ester, which is then demethylated to form pimeloyl-ACP. Pimeloyl-ACP is converted to biotin through the final four steps in the biotin bicyclic ring assembly, which are conserved among biotin-producing organisms. In B. subtilis, biotin is derived from pimeloyl-ACP formed by oxidative cleavage of long-chain acyl-ACPs. Some bacteria synthesize biotin from pimeloyl-CoA derived from pimelate. Biotin is covalently attached to biotin-dependent carboxylase by biotin protein ligase, also known as holocarboxylase synthase in mammals, to form an active holocarboxylase. After degradation of the biotinylated carboxylase into biocytin, it is further degraded by biotinidase to release free biotin, which is recycled in holocarboxylase synthesis. Biotin is catabolized by beta-oxidation of the valeric acid side chain or oxidation of sulfur in the heterocyclic ring.
